One subsystem of yli (kcorreia/cobrapy), a genome-scale metabolic model of an organism or community that the file does not name: 65 reactions.

reaction | equation | compartment | EC | gene rule | PMID
2'-Deoxyadenosine 5'-diphosphate:oxidized-thioredoxin 2'-oxidoreductase | ADP + Reduced thioredoxin → dADP + H2O + Oxidized thioredoxin | cytosol | - | - | -
ATP:dAMP phosphotransferase | ATP + dAMP ⇌ ADP + dADP | cytosol | - | - | -
ATP:dADP phosphotransferase | ATP + dADP ⇌ ADP + dATP | cytosol | - | - | -
2'-Deoxyguanosine 5'-diphosphate:oxidized-thioredoxin 2'-oxidoreductase | GDP + Reduced thioredoxin → dGDP + H2O + Oxidized thioredoxin | cytosol | - | - | -
ATP:dGDP phosphotransferase | ATP + dGDP ⇌ ADP + dGTP | cytosol | - | - | -
ATP:dGMP phosphotransferase | ATP + dGMP ⇌ ADP + dGDP | cytosol | - | - | -
Urate:oxygen oxidoreductase | H2O + O2 + Urate → Hydrogen peroxide + 5-Hydroxyisourate | cytosol | - | - | -
5-hydroxyisourate amidohydrolase | H2O + 5-Hydroxyisourate → 5-Hydroxy-2-oxo-4-ureido-2,5-dihydro-1H-imidazole-5-carboxylate | cytosol | - | - | -
2-oxo-4-hydroxy-4-carboxy-5-ureidoimidazoline decarboxylase | 5-Hydroxy-2-oxo-4-ureido-2,5-dihydro-1H-imidazole-5-carboxylate → Allantoin + CO2 | cytosol | - | - | -
(S)(+)-Allantoin amidohydrolase | Allantoin + H2O ⇌ Allantoate + H+ | cytosol | - | - | -
Allantoate amidinohydrolase | Allantoate + H2O ⇌ (-)-Ureidoglycolate + Urea | cytosol | - | - | -
(S)-ureidoglycolate amidohydrolase (decarboxylating) | 2 H+ + H2O + (-)-Ureidoglycolate ⇌ CO2 + Glyoxylate + 2 Ammonium | cytosol | - | - | -
ATP:AMP phosphotransferase | AMP + ATP ⇌ 2 ADP | cytosol | - | - | -
ATP:GDP phosphotransferase | ATP + GDP ⇌ ADP + GTP | cytosol | - | - | -
ATP:dIDP phosphotransferase | ATP + dIDP ⇌ ADP + dITP | cytosol | - | - | -
2'-Deoxyinosine-5'-triphosphate pyrophosphohydrolase | dITP + H2O → dIMP + H+ + Diphosphate | cytosol | - | - | -
Adenosine 5'-monophosphate phosphohydrolase | AMP + H2O → Adenosine + Phosphate | cytosol | - | - | -
Adenosine:phosphate alpha-D-ribosyltransferase | Adenosine + Phosphate ⇌ Adenine + alpha-D-Ribose 1-phosphate | cytosol | - | - | -
Deoxyadenosine:orthophosphate ribosyltransferase | Deoxyadenosine + Phosphate ⇌ 2-Deoxy-D-ribose 1-phosphate + Adenine | cytosol | - | - | -
Deoxyguanosine:orthophosphate ribosyltransferase | Deoxyguanosine + Phosphate ⇌ 2-Deoxy-D-ribose 1-phosphate + Guanine | cytosol | - | - | -
Deoxyinosine:orthophosphate ribosyltransferase | Deoxyinosine + Phosphate ⇌ 2-Deoxy-D-ribose 1-phosphate + Hypoxanthine | cytosol | - | - | -
inosine:phosphate alpha-D-ribosyltransferase | Inosine + Phosphate ⇌ Hypoxanthine + alpha-D-Ribose 1-phosphate | cytosol | - | - | -
guanosine:phosphate alpha-D-ribosyltransferase | Guanosine + Phosphate ⇌ Guanine + alpha-D-Ribose 1-phosphate | cytosol | - | - | -
GMP:diphosphate 5-phospho-alpha-D-ribosyltransferase | Guanine + 5-Phospho-alpha-D-ribose 1-diphosphate → GMP + Diphosphate | cytosol | - | - | -
ATP:GMP phosphotransferase | ATP + GMP ⇌ ADP + GDP | cytosol | - | - | -
Guanosine 5'-monophosphate phosphohydrolase | GMP + H2O → Guanosine + Phosphate | cytosol | - | - | -
Guanine aminohydrolase | Guanine + H+ + H2O → Ammonium + Xanthine | cytosol | - | - | -
Xanthosine:orthophosphate ribosyltransferase | Phosphate + Xanthosine ⇌ alpha-D-Ribose 1-phosphate + Xanthine | cytosol | - | - | -
D-Ribose 1,5-phosphomutase | alpha-D-Ribose 1-phosphate ⇌ alpha-D-Ribose 5-phosphate | cytosol | - | - | -
ATP:D-ribose-5-phosphate diphosphotransferase | ATP + alpha-D-Ribose 5-phosphate ⇌ AMP + H+ + 5-Phospho-alpha-D-ribose 1-diphosphate | cytosol | - | - | -
5-phosphoribosylamine:diphosphate phospho-alpha-D-ribosyltransferase (glutamate-amidating) | L-Glutamine + H2O + 5-Phospho-alpha-D-ribose 1-diphosphate → L-Glutamate + Diphosphate + 5-Phospho-beta-D-ribosylamine | cytosol | - | - | -
5-Phospho-D-ribosylamine:glycine ligase (ADP-forming) | ATP + Glycine + 5-Phospho-beta-D-ribosylamine → ADP + N1-(5-Phospho-D-ribosyl)glycinamide + H+ + Phosphate | cytosol | - | - | -
10-Formyltetrahydrofolate:5'-phosphoribosylglycinamide formyltransferase | 10-Formyltetrahydrofolate + N1-(5-Phospho-D-ribosyl)glycinamide → N2-Formyl-N1-(5-phospho-D-ribosyl)glycinamide + H+ + 5,6,7,8-Tetrahydrofolate | cytosol | - | - | -
5'-Phosphoribosylformylglycinamide:L-glutamine amido-ligase (ADP-forming) | ATP + N2-Formyl-N1-(5-phospho-D-ribosyl)glycinamide + L-Glutamine + H2O → ADP + 2-(Formamido)-N1-(5-phospho-D-ribosyl)acetamidine + L-Glutamate + H+ + Phosphate | cytosol | - | - | -
2-(Formamido)-N1-(5-phosphoribosyl)acetamidine cyclo-ligase (ADP-forming) | ATP + 2-(Formamido)-N1-(5-phospho-D-ribosyl)acetamidine → ADP + 5-amino-1-(5-phospho-D-ribosyl)imidazole + 2 H+ + Phosphate | cytosol | - | - | -
1-(5-phospho-D-ribosyl)-5-amino-4-imidazolecarboxylate carboxy-lyase | 5-amino-1-(5-phospho-D-ribosyl)imidazole-4-carboxylate + H+ ⇌ 5-amino-1-(5-phospho-D-ribosyl)imidazole + CO2 | cytosol | - | - | -
10-Formyltetrahydrofolate:5'-phosphoribosyl-5-amino-4-imidazolecarboxamide formyltransferase | 10-Formyltetrahydrofolate + 5-Amino-1-(5-Phospho-D-ribosyl)imidazole-4-carboxamide ⇌ 5-Formamido-1-(5-phospho-D-ribosyl)imidazole-4-carboxamide + 5,6,7,8-Tetrahydrofolate | cytosol | - | - | -
IMP 1,2-hydrolase (decyclizing) | H2O + IMP ⇌ 5-Formamido-1-(5-phospho-D-ribosyl)imidazole-4-carboxamide | cytosol | - | - | -
AMP:diphosphate phospho-D-ribosyltransferase | Adenine + 5-Phospho-alpha-D-ribose 1-diphosphate → AMP + Diphosphate | cytosol | - | - | -
1-(5'-Phosphoribosyl)-5-amino-4-imidazolecarboxamide:pyrophosphate phosphoribosyltransferase | 5-Amino-1-(5-Phospho-D-ribosyl)imidazole-4-carboxamide + Diphosphate ⇌ 5-Amino-4-imidazolecarboxyamide + 5-Phospho-alpha-D-ribose 1-diphosphate | cytosol | - | - | -
ATP:adenosine 5'-phosphotransferase | Adenosine + ATP ⇌ ADP + AMP + H+ | cytosol | - | - | -
2'-Deoxyguanosine 5'-monophosphate phosphohydrolase | dGMP + H2O → Deoxyguanosine + Phosphate | cytosol | - | - | -
2'-Deoxyadenosine 5'-monophosphate phosphohydrolase | dAMP + H2O ⇌ Deoxyadenosine + Phosphate | cytosol | - | - | -
Deoxyadenosine aminohydrolase | Deoxyadenosine + H+ + H2O ⇌ Deoxyinosine + Ammonium | cytosol | - | - | -
AMP aminohydrolase | AMP + H+ + H2O → IMP + Ammonium | cytosol | - | - | -
IMP:NAD+ oxidoreductase | H2O + IMP + Nicotinamide adenine dinucleotide → H+ + Nicotinamide adenine dinucleotide - reduced + Xanthosine 5'-phosphate | cytosol | - | - | -
Xanthosine 5'-phosphate phosphohydrolase | H2O + Xanthosine 5'-phosphate → Phosphate + Xanthosine | cytosol | - | - | -
Xanthosine-5'-phosphate:L-glutamine amido-ligase (AMP-forming) | ATP + L-Glutamine + H2O + Xanthosine 5'-phosphate → AMP + L-Glutamate + GMP + 2 H+ + Diphosphate | cytosol | - | - | -
Inosine 5'-monophosphate phosphohydrolase | H2O + IMP → Inosine + Phosphate | cytosol | - | - | -
IMP:L-aspartate ligase (GDP-forming) | L-Aspartate + GTP + IMP → N6-(1,2-Dicarboxyethyl)-AMP + GDP + 2 H+ + Phosphate | cytosol | - | - | -
N6-(1,2-dicarboxyethyl)AMP AMP-lyase (fumarate-forming) | N6-(1,2-Dicarboxyethyl)-AMP ⇌ AMP + Fumarate | cytosol | - | - | -
1-(5'-Phosphoribosyl)-5-amino-4-(N-succinocarboxamide)-imidazole AMP-lyase | (S)-2-[5-Amino-1-(5-phospho-D-ribosyl)imidazole-4-carboxamido]succinate ⇌ 5-Amino-1-(5-Phospho-D-ribosyl)imidazole-4-carboxamide + Fumarate | cytosol | - | - | -
ADP phosphohydrolase | ADP + H2O → AMP + H+ + Phosphate | cytosol | - | - | -
GDP phosphohydrolase | GDP + H2O → GMP + H+ + Phosphate | cytosol | - | - | -
GTP phosphohydrolase | GTP + H2O → GDP + H+ + Phosphate | cytosol | - | - | -
ATP diphosphate-lyase (cyclizing; 3',5'-cyclic-AMP-forming) | ATP → cAMP + Diphosphate | cytosol | - | - | -
adenosine 3',5'-phosphate 5'-nucleotidohydrolase | cAMP + H2O → AMP + H+ | cytosol | - | - | -
GTP diphosphate-lyase (cyclizing; 3',5'-cyclic-GMP-forming) | GTP → 3',5'-Cyclic GMP + Diphosphate | cytosol | - | - | -
Guanosine 3',5'-cyclic phosphate 5'-nucleotidohydrolase | 3',5'-Cyclic GMP + H2O → GMP + H+ | cytosol | - | - | -
1-(5-Phosphoribosyl)-5-amino-4-carboxyimidazole:L-aspartate ligase (ADP-forming) | 5-amino-1-(5-phospho-D-ribosyl)imidazole-4-carboxylate + L-Aspartate + ATP ⇌ (S)-2-[5-Amino-1-(5-phospho-D-ribosyl)imidazole-4-carboxamido]succinate + ADP + H+ + Phosphate | cytosol | - | - | -
NAD+ glycohydrolase | H2O + Nicotinamide adenine dinucleotide → ADPribose + H+ + Nicotinamide | cytosol | - | - | -
ADP-ribose ribophosphohydrolase | ADPribose + H2O → AMP + 2 H+ + alpha-D-Ribose 5-phosphate | cytosol | - | - | -
ATP:IDP phosphotransferase | ATP + IDP ⇌ ADP + ITP | cytosol | - | - | -
ITP phosphohydrolase | H2O + ITP → H+ + IDP + Phosphate | cytosol | - | - | -
IDP phosphohydrolase | H2O + IDP → H+ + IMP + Phosphate | cytosol | - | - | -

Subsystem: Purine metabolism